Pathway: Biosynthesis of secondary metabolites - Rickettsia rickettsii R
KEGG pathway rrr01110
Organism: Rickettsia rickettsii R (Prokaryotes > Bacteria > Alphaproteobacteria > Rickettsia)
Projected from a reference pathway through KEGG orthologs, so not all of it need apply to this organism.
Class: Pathway map

Ubiquinone biosynthesis, prokaryotes, chorismate (+ polyprenyl-PP) => ubiquinol (module M00117, partly present):
1. Chorismate <=> 4-Hydroxybenzoate. Reaction R01302. No gene is listed for this step.
2. 4-Hydroxybenzoate + all-trans-Polyprenyl diphosphate <=> 4-Hydroxy-3-polyprenylbenzoate. all-trans-Polyprenyl diphosphate + 4-Hydroxybenzoate <=> 4-Hydroxy-3-polyprenylbenzoate + Diphosphate (R05000, EC 2.5.1.39). Catalysed by 4-hydroxybenzoate polyprenyltransferase: ubiA (RRR_05460).
3. 4-Hydroxy-3-polyprenylbenzoate <=> 2-Polyprenylphenol. 2-Polyprenylphenol + CO2 <=> 4-Hydroxy-3-polyprenylbenzoate (R04985, EC 4.1.1.98). Catalysed by 4-hydroxy-3-polyprenylbenzoate decarboxylase: RRR_06515; flavin prenyltransferase: RRR_04230.
4. 2-Polyprenylphenol <=> 2-Polyprenyl-6-hydroxyphenol. Reaction R08768. No gene is listed for this step.
5. 2-Polyprenyl-6-hydroxyphenol <=> 2-Polyprenyl-6-methoxyphenol. 2-Polyprenyl-6-hydroxyphenol + S-Adenosyl-L-methionine <=> 2-Polyprenyl-6-methoxyphenol + S-Adenosyl-L-homocysteine (R08769, EC 2.1.1.222). Catalysed by 2-polyprenyl-6-hydroxyphenyl methylase / 3-demethylubiquinone-9 3-methyltransferase: RRR_04950.
6. 2-Polyprenyl-6-methoxyphenol <=> 2-Methoxy-6-all-trans-polyprenyl-1,4-benzoquinol. 2-Polyprenyl-6-methoxyphenol + Oxygen <=> 2-Methoxy-6-all-trans-polyprenyl-1,4-benzoquinol + H2O (R12658, EC 1.14.13.-). Catalysed by 2-octaprenyl-6-methoxyphenol hydroxylase: RRR_04425.
7. 2-Methoxy-6-all-trans-polyprenyl-1,4-benzoquinol <=> 5-Methoxy-2-methyl-3-(all-trans-polyprenyl)benzene-1,4-diol. S-Adenosyl-L-methionine + 2-Methoxy-6-all-trans-polyprenyl-1,4-benzoquinol <=> S-Adenosyl-L-homocysteine + 5-Methoxy-2-methyl-3-(all-trans-polyprenyl)benzene-1,4-diol (R09737, EC 2.1.1.201). Catalysed by demethylmenaquinone methyltransferase / 2-methoxy-6-polyprenyl-1,4-benzoquinol methylase: RRR_05380.
8. 5-Methoxy-2-methyl-3-(all-trans-polyprenyl)benzene-1,4-diol <=> 3-Demethylubiquinol. 5-Methoxy-2-methyl-3-(all-trans-polyprenyl)benzene-1,4-diol + Reduced acceptor + Oxygen <=> 3-Demethylubiquinol + Acceptor + H2O (R12067, EC 1.14.99.60). Catalysed by 3-demethoxyubiquinol 3-hydroxylase: RRR_01335.
9. 3-Demethylubiquinol <=> Ubiquinol. S-Adenosyl-L-methionine + 3-Demethylubiquinol <=> S-Adenosyl-L-homocysteine + Ubiquinol (R12657, EC 2.1.1.64). Catalysed by 2-polyprenyl-6-hydroxyphenyl methylase / 3-demethylubiquinone-9 3-methyltransferase: RRR_04950.

Lysine biosynthesis, DAP aminotransferase pathway, aspartate => lysine (module M00527, partly present):
1. L-Aspartate <=> 4-Phospho-L-aspartate. ATP + L-Aspartate <=> ADP + 4-Phospho-L-aspartate (R00480, EC 2.7.2.4). Catalysed by aspartate kinase: RRR_05980.
2. 4-Phospho-L-aspartate <=> L-Aspartate 4-semialdehyde. L-Aspartate 4-semialdehyde + Orthophosphate + NADP+ <=> 4-Phospho-L-aspartate + NADPH + H+ (R02291, EC 1.2.1.11). Catalysed by aspartate-semialdehyde dehydrogenase: RRR_02325.
3. L-Aspartate 4-semialdehyde <=> (2S,4S)-4-Hydroxy-2,3,4,5-tetrahydrodipicolinate. L-Aspartate 4-semialdehyde + Pyruvate <=> (2S,4S)-4-Hydroxy-2,3,4,5-tetrahydrodipicolinate + H2O (R10147, EC 4.3.3.7). Catalysed by 4-hydroxy-tetrahydrodipicolinate synthase: RRR_03195.
4. (2S,4S)-4-Hydroxy-2,3,4,5-tetrahydrodipicolinate <=> 2,3,4,5-Tetrahydrodipicolinate. 2,3,4,5-Tetrahydrodipicolinate + NAD+ + H2O <=> (2S,4S)-4-Hydroxy-2,3,4,5-tetrahydrodipicolinate + NADH + H+ (R04198, EC 1.17.1.8). Catalysed by 4-hydroxy-tetrahydrodipicolinate reductase: RRR_01055. Alternatively: 2,3,4,5-Tetrahydrodipicolinate + NADP+ + H2O <=> (2S,4S)-4-Hydroxy-2,3,4,5-tetrahydrodipicolinate + NADPH + H+ (R04199, EC 1.17.1.8). Catalysed by 4-hydroxy-tetrahydrodipicolinate reductase: RRR_01055.
5. 2,3,4,5-Tetrahydrodipicolinate <=> LL-2,6-Diaminoheptanedioate. Reaction R07613. No gene is listed for this step.
6. LL-2,6-Diaminoheptanedioate <=> meso-2,6-Diaminoheptanedioate (R02735, EC 5.1.1.7). Catalysed by diaminopimelate epimerase: RRR_03110.
7. meso-2,6-Diaminoheptanedioate <=> L-Lysine. Reaction R00451. No gene is listed for this step.

Heme biosynthesis, plants and bacteria, glutamate => heme (module M00121, partly present):
1. L-Glutamate <=> L-Glutamyl-tRNA(Glu). tRNA(Glu) + L-Glutamate + ATP <=> L-Glutamyl-tRNA(Glu) + Diphosphate + AMP (R05578, EC 6.1.1.17). Catalysed by glutamyl-tRNA synthetase: RRR_02410, RRR_04955.
2. L-Glutamyl-tRNA(Glu) <=> (S)-4-Amino-5-oxopentanoate. Reaction R04109. No gene is listed for this step.
3. (S)-4-Amino-5-oxopentanoate <=> 5-Aminolevulinate. Reaction R02272. No gene is listed for this step.
4. 5-Aminolevulinate <=> Porphobilinogen. 2 5-Aminolevulinate <=> Porphobilinogen + 2 H2O (R00036, EC 4.2.1.24). Catalysed by porphobilinogen synthase: RRR_04215.
5. Porphobilinogen <=> Hydroxymethylbilane. 4 Porphobilinogen + H2O <=> Hydroxymethylbilane + 4 Ammonia (R00084, EC 2.5.1.61). Catalysed by hydroxymethylbilane synthase: RRR_04035.
6. Hydroxymethylbilane <=> Uroporphyrinogen III. Reaction R03165. No gene is listed for this step.
7. Uroporphyrinogen III <=> Coproporphyrinogen III. Uroporphyrinogen III <=> Coproporphyrinogen III + 4 CO2 (R03197, EC 4.1.1.37). Catalysed by uroporphyrinogen decarboxylase: RRR_07025.
8. Coproporphyrinogen III <=> Protoporphyrinogen IX. Coproporphyrinogen III + Oxygen <=> Protoporphyrinogen IX + 2 CO2 + 2 H2O (R03220, EC 1.3.3.3). Catalysed by coproporphyrinogen III oxidase: RRR_07005.
9. Protoporphyrinogen IX => Protoporphyrin. Protoporphyrinogen IX + 3 Acceptor <=> Protoporphyrin + 3 Reduced acceptor (R12605, EC 1.3.99.-). Catalysed by protoporphyrinogen IX oxidase: RRR_07015.
10. Protoporphyrin <=> Heme. Protoporphyrin + Fe2+ <=> Heme + 2 H+ (R00310, EC 4.98.1.1). Catalysed by protoporphyrin/coproporphyrin ferrochelatase: RRR_07020.

Glyoxylate cycle (module M00012, partly present):
1. Acetyl-CoA + Oxaloacetate <=> Citrate. Citrate + CoA <=> Acetyl-CoA + H2O + Oxaloacetate (R00351, EC 2.3.3.1). Catalysed by citrate synthase: gltA (RRR_06710).
2. Citrate <=> cis-Aconitate. Citrate <=> cis-Aconitate + H2O (R01325, EC 4.2.1.3). Catalysed by aconitate hydratase: RRR_06295.
3. cis-Aconitate <=> Isocitrate. Isocitrate <=> cis-Aconitate + H2O (R01900, EC 4.2.1.3). Catalysed by aconitate hydratase: RRR_06295.
4. Isocitrate <=> Glyoxylate. Reaction R00479. No gene is listed for this step.
5. Acetyl-CoA + Glyoxylate => (S)-Malate. Reaction R00472 or R00473 then R10612. No gene is listed for this step.
6. (S)-Malate <=> Oxaloacetate. (S)-Malate + NAD+ <=> Oxaloacetate + NADH + H+ (R00342, EC 1.1.1.37). Catalysed by malate dehydrogenase: RRR_02800.

Further reactions:
- trans-Anhydromevalonate 5-phosphate <=> Isopentenyl phosphate. trans-Anhydromevalonate 5-phosphate <=> Isopentenyl phosphate + CO2 (R12895, EC 4.1.1.126). Catalysed by flavin prenyltransferase: RRR_04230.
- Isopentenyl diphosphate <=> Dimethylallyl diphosphate (R01123, EC 5.3.3.2). Catalysed by isopentenyl-diphosphate Delta-isomerase: RRR_03965.
- 3-Methyl-2-oxobutanoic acid <=> L-Valine. L-Valine + 2-Oxoglutarate <=> 3-Methyl-2-oxobutanoic acid + L-Glutamate (R01214, EC 2.6.1.42). Catalysed by branched-chain amino acid aminotransferase: RRR_03190.
- (S)-3-Methyl-2-oxopentanoic acid <=> L-Isoleucine. L-Isoleucine + 2-Oxoglutarate <=> (S)-3-Methyl-2-oxopentanoic acid + L-Glutamate (R02199, EC 2.6.1.42). Catalysed by branched-chain amino acid aminotransferase: RRR_03190.
- Glycine <=> L-Serine. 5,10-Methylenetetrahydrofolate + Glycine + H2O <=> Tetrahydrofolate + L-Serine (R00945, EC 2.1.2.1). Catalysed by glycine hydroxymethyltransferase: RRR_05895.
- Glycine <=> Ammonia. Glycine + Tetrahydrofolate + NAD+ <=> 5,10-Methylenetetrahydrofolate + Ammonia + CO2 + NADH + H+ (R01221, EC 1.4.1.27). Catalysed by dihydrolipoyl dehydrogenase: RRR_04080, RRR_06325.
- Demethylmenaquinol <=> Menaquinol. Demethylmenaquinol + S-Adenosyl-L-methionine <=> Menaquinol + S-Adenosyl-L-homocysteine (R09736, EC 2.1.1.163). Catalysed by demethylmenaquinone methyltransferase / 2-methoxy-6-polyprenyl-1,4-benzoquinol methylase: RRR_05380.
- D-Mannose 6-phosphate <=> D-Mannose 1-phosphate (R01818, EC 5.4.2.8). Catalysed by phosphomannomutase: RRR_03500.
- D-Mannose 1-phosphate <=> GDP-mannose. GTP + D-Mannose 1-phosphate <=> Diphosphate + GDP-mannose (R00885, EC 2.7.7.13). Catalysed by mannose-1-phosphate guanylyltransferase: RRR_05390.
- Glycine <=> 5-Aminolevulinate. Succinyl-CoA + Glycine <=> 5-Aminolevulinate + CoA + CO2 (R00830, EC 2.3.1.37). Catalysed by 5-aminolevulinate synthase: RRR_06685.
- Anthraniloyl-CoA <=> 2-Methylquinolin-4-ol. Anthraniloyl-CoA + 2 Malonyl-CoA <=> 2-Methylquinolin-4-ol + 3 CO2 + 3 CoA (R12049, EC 2.3.1.-). Catalysed by acyl carrier protein: RRR_06065.
- Ammonia <=> L-Glutamine. ATP + L-Glutamate + Ammonia <=> ADP + Orthophosphate + L-Glutamine (R00253, EC 6.3.1.2). Catalysed by glutamine synthetase: RRR_03565.
- dTDP-4-dehydro-beta-L-rhamnose <=> dTDP-L-rhamnose. dTDP-L-rhamnose + NADP+ <=> dTDP-4-dehydro-beta-L-rhamnose + NADPH + H+ (R02777, EC 1.1.1.133). Catalysed by dTDP-4-dehydrorhamnose reductase: RRR_02450.
- Phenylpyruvate <=> L-Phenylalanine. L-Phenylalanine + 2-Oxoglutarate <=> Phenylpyruvate + L-Glutamate (R00694, EC 2.6.1.1). Catalysed by aspartate aminotransferase: RRR_00710.
- trans,trans-Farnesyl diphosphate <=> di-trans,poly-cis-Undecaprenyl diphosphate. trans,trans-Farnesyl diphosphate + 8 Isopentenyl diphosphate <=> di-trans,poly-cis-Undecaprenyl diphosphate + 8 Diphosphate (R06447, EC 2.5.1.31). Catalysed by undecaprenyl diphosphate synthase: RRR_03175.
- trans,trans-Farnesyl diphosphate <=> all-trans-Octaprenyl diphosphate. trans,trans-Farnesyl diphosphate + 5 Isopentenyl diphosphate <=> all-trans-Octaprenyl diphosphate + 5 Diphosphate (R09248, EC 2.5.1.90). Catalysed by octaprenyl-diphosphate synthase: RRR_03855.
- Acyl-carrier protein + Malonyl-CoA <=> Malonyl-[acyl-carrier protein]. Malonyl-CoA + Acyl-carrier protein <=> CoA + Malonyl-[acyl-carrier protein] (R01626, EC 2.3.1.39). Catalysed by [acyl-carrier-protein] S-malonyltransferase: RRR_05785.
- cis-beta-D-Glucosyl-2-hydroxycinnamate <=> cis-2-Hydroxycinnamate. cis-beta-D-Glucosyl-2-hydroxycinnamate + H2O <=> cis-2-Hydroxycinnamate + D-Glucose (R04998, EC 3.2.1.21). Catalysed by beta-glucosidase: RRR_05655.
- Malonyl-CoA <=> Dodecanoyl-[acyl-carrier protein]. Malonyl-CoA + Acetyl-CoA <=> Dodecanoyl-[acyl-carrier protein] (R11671). Catalysed by 3-oxoacyl-[acyl-carrier protein] reductase: RRR_06060; enoyl-[acyl-carrier protein] reductase I: RRR_02640; [acyl-carrier-protein] S-malonyltransferase: RRR_05785.
- L-Aspartate <=> Oxaloacetate. L-Aspartate + 2-Oxoglutarate <=> Oxaloacetate + L-Glutamate (R00355, EC 2.6.1.1). Catalysed by aspartate aminotransferase: RRR_00710.
- Pyruvate <=> Acetyl-CoA. Pyruvate + CoA + NAD+ <=> Acetyl-CoA + CO2 + NADH + H+ (R00209, EC 1.2.1.104). Catalysed by pyruvate dehydrogenase E1 component subunit alpha: RRR_01905; pyruvate dehydrogenase E1 component subunit beta: RRR_01910; dihydrolipoyl dehydrogenase: RRR_04080, RRR_06325; pyruvate dehydrogenase E2 component (dihydrolipoyllysine-residue acetyltransferase): RRR_03690.
- 4-Coumarate <=> 4-Hydroxystyrene. 4-Coumarate <=> 4-Hydroxystyrene + CO2 (R02952, EC 4.1.1.102). Catalysed by flavin prenyltransferase: RRR_04230.
- L-Tyrosine <=> 3-(4-Hydroxyphenyl)pyruvate. L-Tyrosine + 2-Oxoglutarate <=> 3-(4-Hydroxyphenyl)pyruvate + L-Glutamate (R00734, EC 2.6.1.1). Catalysed by aspartate aminotransferase: RRR_00710.
- Dimethylallyl diphosphate <=> tRNA containing 6-isopentenyladenosine. Dimethylallyl diphosphate + tRNA adenine <=> Diphosphate + tRNA containing 6-isopentenyladenosine (R01122, EC 2.5.1.75). Catalysed by tRNA dimethylallyltransferase: RRR_03490.
- 2-Oxoglutarate <=> Succinyl-CoA. 2-Oxoglutarate + CoA + NAD+ <=> Succinyl-CoA + CO2 + NADH + H+ (R08549, EC 1.2.1.105). Catalysed by 2-oxoglutarate dehydrogenase E1 component: RRR_01270; dihydrolipoyl dehydrogenase: RRR_04080, RRR_06325; 2-oxoglutarate dehydrogenase E2 component (dihydrolipoamide succinyltransferase): RRR_01260.
- N-Acetyl-L-glutamate <=> N-Acetyl-L-glutamate 5-phosphate. ATP + N-Acetyl-L-glutamate <=> ADP + N-Acetyl-L-glutamate 5-phosphate (R02649, EC 2.7.2.8). Catalysed by acetylglutamate kinase: RRR_00805.
- Uroporphyrinogen I <=> Coproporphyrinogen I. Uroporphyrinogen I <=> Coproporphyrinogen I + 4 CO2 (R04972, EC 4.1.1.37). Catalysed by uroporphyrinogen decarboxylase: RRR_07025.
- Heme <=> Heme O. Heme + H2O + trans,trans-Farnesyl diphosphate <=> Heme O + Diphosphate (R07411, EC 2.5.1.141). Catalysed by heme o synthase: RRR_02515.
- Heme O <=> Heme A. Heme O + H2O + 2 Acceptor <=> Heme A + 2 Reduced acceptor (R07412, EC 1.17.99.9). Catalysed by heme a synthase: RRR_01885.
- 2-Oxo-5-methylthiopentanoic acid <=> Homomethionine. 2-Oxo-5-methylthiopentanoic acid + L-Amino acid <=> Homomethionine + 2-Oxo acid (R08622, EC 2.6.1.-). Catalysed by branched-chain amino acid aminotransferase: RRR_03190.
- CDP-diacylglycerol <=> Phosphatidylserine. CDP-diacylglycerol + L-Serine <=> CMP + Phosphatidylserine (R01800, EC 2.7.8.8). Catalysed by CDP-diacylglycerol---serine O-phosphatidyltransferase: RRR_01795.
- Phosphatidylserine <=> Phosphatidylethanolamine. Phosphatidylserine <=> Phosphatidylethanolamine + CO2 (R02055, EC 4.1.1.65). Catalysed by phosphatidylserine decarboxylase: RRR_01790.
- Phosphatidylethanolamine <=> Phosphatidate. Phosphatidylethanolamine + H2O <=> Ethanolamine + Phosphatidate (R02051, EC 3.1.4.4). Catalysed by phospholipase D: phosD (RRR_06495).
- Phosphatidate <=> CDP-diacylglycerol. CTP + Phosphatidate <=> Diphosphate + CDP-diacylglycerol (R01799, EC 2.7.7.41). Catalysed by phosphatidate cytidylyltransferase: RRR_03170.
- Phosphatidylcholine <=> Phosphatidate. Phosphatidylcholine + H2O <=> Phosphatidate + Choline (R01310, EC 3.1.4.4). Catalysed by phospholipase D: phosD.
- Phosphatidate <=> 1-Acyl-sn-glycerol 3-phosphate. Phosphatidate + CoA <=> 1-Acyl-sn-glycerol 3-phosphate + Acyl-CoA (R02241, EC 2.3.1.51). Catalysed by 1-acyl-sn-glycerol-3-phosphate acyltransferase: RRR_03775.
- ADP <=> ATP. ATP + NDP <=> ADP + Nucleoside triphosphate (R00331, EC 2.7.4.6). Catalysed by nucleoside-diphosphate kinase: RRR_00530.
- sn-Glycerol 3-phosphate <=> Glycerone phosphate. sn-Glycerol 3-phosphate + NAD+ <=> Glycerone phosphate + NADH + H+ (R00842, EC 1.1.1.94). Catalysed by glycerol-3-phosphate dehydrogenase (NAD(P)+): RRR_03315.
- sn-Glycerol 3-phosphate <=> Glycerone phosphate. sn-Glycerol 3-phosphate + NADP+ <=> Glycerone phosphate + NADPH + H+ (R00844, EC 1.1.1.94). Catalysed by glycerol-3-phosphate dehydrogenase (NAD(P)+): RRR_03315.
- 2-Polyprenyl-6-methoxyphenol <=> 2-Polyprenyl-6-methoxy-1,4-benzoquinone. 2-Polyprenyl-6-methoxyphenol + Oxygen <=> 2-Polyprenyl-6-methoxy-1,4-benzoquinone + H2O (R08773, EC 1.14.13.-). Catalysed by 2-octaprenyl-6-methoxyphenol hydroxylase: RRR_04425.
- 2-Polyprenyl-6-methoxy-1,4-benzoquinone <=> 2-Polyprenyl-3-methyl-6-methoxy-1,4-benzoquinone. 2-Polyprenyl-6-methoxy-1,4-benzoquinone + S-Adenosyl-L-methionine <=> 2-Polyprenyl-3-methyl-6-methoxy-1,4-benzoquinone + S-Adenosyl-L-homocysteine (R08774). Catalysed by demethylmenaquinone methyltransferase / 2-methoxy-6-polyprenyl-1,4-benzoquinol methylase: RRR_05380.
- 2-Polyprenyl-3-methyl-6-methoxy-1,4-benzoquinone <=> 2-Polyprenyl-3-methyl-5-hydroxy-6-methoxy-1,4-benzoquinone. 2-Polyprenyl-3-methyl-6-methoxy-1,4-benzoquinone + Reduced acceptor + Oxygen <=> 2-Polyprenyl-3-methyl-5-hydroxy-6-methoxy-1,4-benzoquinone + Acceptor + H2O (R08775, EC 1.14.13.-). Catalysed by 3-demethoxyubiquinol 3-hydroxylase: RRR_01335.
- D-Ribose 5-phosphate <=> D-Ribulose 5-phosphate (R01056, EC 5.3.1.6). Catalysed by ribose 5-phosphate isomerase B: RRR_02185.
- 2-Oxoadipate <=> Glutaryl-CoA. 2-Oxoadipate + CoA + NAD+ <=> Glutaryl-CoA + CO2 + NADH + H+ (R01933, EC 1.2.1.-). Catalysed by dihydrolipoyl dehydrogenase: RRR_04080, RRR_06325; 2-oxoglutarate dehydrogenase E2 component (dihydrolipoamide succinyltransferase): RRR_01260.
- Propanoyl-CoA <=> (S)-Methylmalonyl-CoA. ATP + Propanoyl-CoA + HCO3- <=> ADP + Orthophosphate + (S)-Methylmalonyl-CoA (R01859, EC 6.4.1.3). Catalysed by propionyl-CoA carboxylase alpha subunit: RRR_04925; propionyl-CoA carboxylase beta subunit: RRR_04930.
- Isocitrate <=> Oxalosuccinate. Isocitrate + NADP+ <=> Oxalosuccinate + NADPH + H+ (R01899, EC 1.1.1.42). Catalysed by isocitrate dehydrogenase: RRR_01940.
- Oxalosuccinate <=> 2-Oxoglutarate. Oxalosuccinate <=> 2-Oxoglutarate + CO2 (R00268, EC 1.1.1.42). Catalysed by isocitrate dehydrogenase: RRR_01940.
- (S)-Malate <=> Fumarate. (S)-Malate <=> Fumarate + H2O (R01082, EC 4.2.1.2). Catalysed by fumarate hydratase, class II: fumC (RRR_05245).
- 1D-myo-Inositol 3-phosphate <=> myo-Inositol. 1D-myo-Inositol 3-phosphate + H2O <=> myo-Inositol + Orthophosphate (R01187, EC 3.1.3.25). Catalysed by myo-inositol-1(or 4)-monophosphatase: RRR_01780.
- Succinate <=> Succinyl-CoA. ATP + Succinate + CoA <=> ADP + Orthophosphate + Succinyl-CoA (R00405, EC 6.2.1.5). Catalysed by succinyl-CoA synthetase alpha subunit: RRR_03210; succinyl-CoA synthetase beta subunit: sucC (RRR_03215).
- Succinate <=> Fumarate. Quinone + Succinate <=> Hydroquinone + Fumarate (R02164, EC 1.3.5.1). Catalysed by succinate dehydrogenase flavoprotein subunit: RRR_00945; succinate dehydrogenase iron-sulfur subunit: sdhB (RRR_00445); succinate dehydrogenase cytochrome b subunit: RRR_00935; succinate dehydrogenase membrane anchor subunit: RRR_00940.
- Fe-coproporphyrin III <=> Coproporphyrin III. Fe-coproporphyrin III + 2 H+ <=> Coproporphyrin III + Fe2+ (R11329, EC 4.99.1.9). Catalysed by protoporphyrin/coproporphyrin ferrochelatase: RRR_07020.
- AMP <=> ADP. ATP + AMP <=> 2 ADP (R00127, EC 2.7.4.3). Catalysed by adenylate kinase: RRR_05100.
- L-Leucine <=> 4-Methyl-2-oxopentanoate. L-Leucine + 2-Oxoglutarate <=> 4-Methyl-2-oxopentanoate + L-Glutamate (R01090, EC 2.6.1.42). Catalysed by branched-chain amino acid aminotransferase: RRR_03190.
- Apo-[acyl-carrier protein] <=> Acyl-carrier protein. CoA + Apo-[acyl-carrier protein] <=> Adenosine 3',5'-bisphosphate + Acyl-carrier protein (R01625, EC 2.7.8.7). Catalysed by holo-[acyl-carrier protein] synthase: RRR_04565.
- Prunasin <=> Mandelonitrile. Prunasin + H2O <=> Mandelonitrile + D-Glucose (R02558, EC 3.2.1.21). Catalysed by beta-glucosidase: RRR_05655.
- Prunasin <=> Amygdalin. Prunasin + D-Glucose <=> Amygdalin + H2O (R02985, EC 3.2.1.21). Catalysed by beta-glucosidase: RRR_05655.
- 1-(5-Phospho-D-ribosyl)-5-amino-4-imidazolecarboxylate <=> 1-(5'-Phosphoribosyl)-5-amino-4-(N-succinocarboxamide)-imidazole. ATP + 1-(5-Phospho-D-ribosyl)-5-amino-4-imidazolecarboxylate + L-Aspartate <=> ADP + Orthophosphate + 1-(5'-Phosphoribosyl)-5-amino-4-(N-succinocarboxamide)-imidazole (R04591, EC 6.3.2.6). Catalysed by phosphoribosylaminoimidazole-succinocarboxamide synthase: RRR_01610.
- 2-Octaprenyl-6-methoxy-1,4-benzoquinone <=> 2-Octaprenyl-3-methyl-6-methoxy-1,4-benzoquinone. 2-Octaprenyl-6-methoxy-1,4-benzoquinone + S-Adenosyl-L-methionine <=> 2-Octaprenyl-3-methyl-6-methoxy-1,4-benzoquinone + S-Adenosyl-L-homocysteine (R04990). Catalysed by demethylmenaquinone methyltransferase / 2-methoxy-6-polyprenyl-1,4-benzoquinol methylase: RRR_05380.
- 2-Octaprenyl-3-methyl-5-hydroxy-6-methoxy-1,4-benzoquinone <=> Ubiquinone-8. 2-Octaprenyl-3-methyl-5-hydroxy-6-methoxy-1,4-benzoquinone + S-Adenosyl-L-methionine <=> Ubiquinone-8 + S-Adenosyl-L-homocysteine (R05614, EC 2.1.1.64). Catalysed by 2-polyprenyl-6-hydroxyphenyl methylase / 3-demethylubiquinone-9 3-methyltransferase: RRR_04950.
- Enzyme N6-(dihydrolipoyl)lysine + NAD+ <=> Enzyme N6-(lipoyl)lysine + NADH + H+ (R07618, EC 1.8.1.4). Catalysed by dihydrolipoyl dehydrogenase: RRR_04080, RRR_06325.

Other genes on the map:
- RRR_03600: pyruvate phosphate dikinase [K01006; EC 2.7.9.1]

Related pathways:
- Glycolysis / Gluconeogenesis; Citrate cycle (TCA cycle); Mycolic acid biosynthesis; Ubiquinone and other terpenoid-quinone biosynthesis; Arginine biosynthesis; Purine metabolism; Alanine, aspartate and glutamate metabolism; Glycine, serine and threonine metabolism; Monobactam biosynthesis; Cysteine and methionine metabolism; Valine, leucine and isoleucine degradation; Valine, leucine and isoleucine biosynthesis; Lysine biosynthesis; Phenylalanine, tyrosine and tryptophan biosynthesis; Cyanoamino acid metabolism; Starch and sucrose metabolism; Streptomycin biosynthesis; Glycerophospholipid metabolism; Glyoxylate and dicarboxylate metabolism; Butanoate metabolism; Pantothenate and CoA biosynthesis; Porphyrin metabolism; Terpenoid backbone biosynthesis
